# Acarbose and validamycin biosynthesis - Mycobacterium tuberculosis variant bovis BCG Pasteur 1173P2
KEGG pathway mbb00525
Organism: Mycobacterium tuberculosis variant bovis BCG Pasteur 1173P2 (Prokaryotes > Bacteria > Actinomycetota > Mycobacterium)
The steps and any description are KEGG's general ones. This genome's genes are matched to them by orthology.
Class: Metabolism > Biosynthesis of other secondary metabolites

Reactions:
D-Glucose 1-phosphate => dTDP-glucose. dTTP + D-Glucose 1-phosphate <=> Diphosphate + dTDP-glucose (R02328, EC 2.7.7.24). Catalysed by glucose-1-phosphate thymidylyltransferase: rmlA (BCG_0373).
dTDP-glucose => dTDP-4-oxo-6-deoxy-D-glucose. dTDP-glucose <=> dTDP-4-oxo-6-deoxy-D-glucose + H2O (R06513, EC 4.2.1.46). Catalysed by dTDP-glucose 4,6-dehydratase: rmlB1 (BCG_3529), rfbB (BCG_3846).
